Pathway: Two-component system - Salmonella enterica subsp. enterica serovar Heidelberg B182
KEGG pathway shb02020
Organism: Salmonella enterica subsp. enterica serovar Heidelberg B182 (Prokaryotes > Bacteria > Enterobacteria > Salmonella)
The steps and any description are KEGG's general ones. This genome's genes are matched to them by orthology.
Class: Environmental Information Processing > Signal transduction

Two-component signal transduction systems enable bacteria to sense, respond, and adapt to changes in their environment or in their intracellular state. Each two-component system consists of a sensor protein-histidine kinase (HK) and a response regulator (RR). In the prototypical two-component pathway, the sensor HK phosphorylates its own conserved His residue in response to a signal(s) in the environment. Subsequently, the phosphoryl group of HK is transferred onto a specific Asp residue on the RR. The activated RR can then effect changes in cellular physiology, often by regulating gene expression. Two-component pathways thus often enable cells to sense and respond to stimuli by inducing changes in transcription.

Interactions and regulation (reference wiring, genes placed by orthology):
- Key: -> activation, -| inhibition, => induced expression, =| repressed expression, --- binding, -+- dissociation, ..> indirect effect, -/- lost interaction, ... state change.
- Orthophosphate is linked to SU5_01090 [phoR] (relation type not given)
- SU5_01090 [phoR] -> SU5_01089 [phoB] (phosphorylation)
- Nitrate/Nitrite is linked to SU5_02370 [narX] and SU5_03079 [narQ] (relation type not given)
- SU5_02370 [narX] -> SU5_02371 [narL] (phosphorylation)
- SU5_02371 [narL] =| SU5_0417 [frdA]; SU5_0416 [frdB]; SU5_0415 [frdC]; SU5_0414 [frdD]
- SU5_02371 [narL] => SU5_02368 [narG]/SU5_02190 [narG]; SU5_02192 [narH]/SU5_02367 [narH]; SU5_02366 [narJ]/SU5_02193 [narJ]; SU5_02365 [narI]/SU5_02194 [narI]; SU5_02182 [fdnH]; SU5_02181 [fdnI]
- SU5_03079 [narQ] -> SU5_02841 [narP]; SU5_02371 [narL] (phosphorylation)
- SU5_02841 [narP] => SU5_02182 [fdnH]; SU5_02181 [fdnI]
- Magnesium cation is linked to SU5_01856 [phoQ] (relation type not given)
- SU5_01856 [phoQ] -> SU5_01857 [phoP] (phosphorylation)
- SU5_01857 [phoP] => SU5_01870 [pagC]; SU5_02470 [pagO]; SU5_02475 [pagK]; SU5_03000 [pgtE]; SU5_0394 [phoN]
- Polymyxin B is linked to SU5_01856 [phoQ] (relation type not given)
- Potassium cation is linked to SU5_03977 [envZ] (relation type not given)
- SU5_03977 [envZ] -> SU5_03978 [ompR] (phosphorylation)
- SU5_03978 [ompR] => SU5_02863 [ompC]; SU5_01628 [ompF]
- D-Glucose 6-phosphate is linked to SU5_02790 [uhpC]/SU5_04265 [uhpC] (relation type not given)
- SU5_02790 [uhpC]/SU5_04265 [uhpC] -> SU5_04266 [uhpB]
- SU5_04266 [uhpB] -> SU5_04267 [uhpA] (phosphorylation)
- SU5_04267 [uhpA] => SU5_04264 [uhpT]
- SU5_02082 [rstB] -> SU5_02085 [rstA] (phosphorylation)
- SU5_0156 [cpxA] -> SU5_0157 [cpxR] (phosphorylation)
- SU5_0157 [cpxR] => SU5_0858 [degP]; SU5_03722 [mzrA]
- SU5_03722 [mzrA] -> SU5_03977 [envZ]
- SU5_0628 [creC] -> SU5_0627 [creB] (phosphorylation)
- D-Glucose is linked to the complex of SU5_02866 [rcsC] + SU5_0893 [rcsF] (relation type not given)
- the complex of SU5_02866 [rcsC] + SU5_0893 [rcsF] -> SU5_02864 [rcsD] (phosphorylation)
- SU5_02864 [rcsD] -> the complex of SU5_02585 [rcsA] + SU5_02865 [rcsB] (phosphorylation)
- SU5_03307 [csrA] => SU5_03448 [barA]
- Fe3+ is linked to SU5_0366 [basS] (relation type not given)
- SU5_0366 [basS] -> SU5_0367 [basR] (phosphorylation)
- SU5_0367 [basR] => SU5_02892 [arnB]
- SU5_02724 [baeS] -> SU5_02725 [baeR] (phosphorylation)
- SU5_02725 [baeR] => SU5_02723 [mdtD]; SU5_03081 [acrD]
- SU5_02725 [baeR] =| SU5_02720 [mdtA]; SU5_02722 [mdtC]
- Trimethylamine N-oxide is linked to SU5_04303 [torS] (relation type not given)
- SU5_04303 [torS] -> SU5_04301 [torR] (phosphorylation)
- SU5_04301 [torR] => SU5_04300 [torC]; SU5_04299 [torA]; SU5_04298 [torD]
- L-Noradrenaline/L-Adrenaline -> SU5_03674 [qseC]
- SU5_03674 [qseC] -> SU5_03673 [qseB] (phosphorylation)
- SU5_03673 [qseB] => SU5_02563 [fliC]/SU5_03258 [fliC]; SU5_02561 [fliA]; SU5_02534 [motA]; SU5_02536 [flhD]; SU5_02535 [flhC]
- Potassium cation -> SU5_01387 [kdpD]
- SU5_01387 [kdpD] -> SU5_01386 [kdpE] (phosphorylation)
- SU5_01386 [kdpE] => SU5_01390 [kdpA]; SU5_01389 [kdpB]; SU5_01388 [kdpC]
- SU5_03269 [tctE] -> SU5_03270 [tctD] (phosphorylation)
- SU5_03270 [tctD] => SU5_03273 [tctA]; SU5_03272 [tctB]; SU5_03271 [tctC]
- SU5_0863 [glnD] -> SU5_03158 [glnB]
- SU5_03158 [glnB] -> SU5_0107 [glnL]
- SU5_0107 [glnL] -> SU5_0106 [glnG] (phosphorylation)
- SU5_0106 [glnG] => SU5_0108 [glnA]
- Zinc cation/Lead is linked to SU5_0252 [zraS] (relation type not given)
- SU5_0252 [zraS] -> SU5_0253 [zraR] (phosphorylation)
- SU5_0253 [zraR] => SU5_0251 [zraP]
- Nitrogen is linked to SU5_0107 [glnL] (relation type not given)
- SU5_03003 [pgtC] -> SU5_03002 [pgtB]
- SU5_03002 [pgtB] -> SU5_03001 [pgtA] (phosphorylation)
- SU5_03001 [pgtA] => SU5_03004 [pgtP]
- L-Noradrenaline/L-Adrenaline is linked to SU5_03674 [qseC] (relation type not given)
- SU5_03674 [qseC] -> SU5_03161 [glrK] (indirect effect)
- SU5_03161 [glrK] -> the complex of SU5_03159 [glrR] + SU5_03805 [rpoN] (phosphorylation)
- the complex of SU5_03159 [glrR] + SU5_03805 [rpoN] => SU5_nc110 [glmY]/SU5_nc109 [glmY]
- the complex of SU5_02532 [cheA] + SU5_03712 [aer] group (SU5_03712 [aer], SU5_0575 [tsr], SU5_03711 [tar], SU5_02530 [tar], SU5_02238 [trg], SU5_04051 [mcp], SU5_03650 [mcp]) + SU5_02531 [cheW] -> SU5_02527 [cheY]; SU5_02528 [cheB]; SU5_02909 [cheV] (phosphorylation)
- SU5_02528 [cheB] -| SU5_03712 [aer] group (demethylation)
- SU5_02529 [cheR] -> SU5_03712 [aer] group (methylation)
- Citrate is linked to SU5_01315 [dpiB]/SU5_0689 [dpiB] (relation type not given)
- SU5_01315 [dpiB]/SU5_0689 [dpiB] -> SU5_01316 [dpiA]/SU5_0688 [dpiA] (phosphorylation)
- SU5_01316 [dpiA]/SU5_0688 [dpiA] => SU5_01314 [citC]/SU5_0694 [citC]; SU5_01313 [citD]/SU5_0695 [citD]; SU5_01312 [citE]/SU5_0696 [citE]; SU5_01311 [citF]/SU5_0697 [citF]; SU5_0698 [citX]/SU5_01310 [citX]; SU5_0699 [citG]/SU5_01309 [citG]; SU5_01308 [citT]
- Fumarate is linked to SU5_0379 [dcuS] (relation type not given)
- SU5_0379 [dcuS] -> SU5_0378 [dcuR] (phosphorylation)
- SU5_0378 [dcuR] => SU5_0376 [dcuB]/SU5_04073 [dcuB]
- Tetrathionate is linked to SU5_02003 [ttrS] (relation type not given)
- SU5_02003 [ttrS] -> SU5_02004 [ttrR] (phosphorylation)
- SU5_02004 [ttrR] => SU5_02000 [ttrA]; SU5_02002 [ttrB]; SU5_02001 [ttrC]
- SU5_02009 [ssrA] -> SU5_02008 [ssrB] (phosphorylation)
- SU5_02008 [ssrB] => SU5_02009 [ssrA]; SU5_02008 [ssrB]
- SU5_01799 [flgM] -| SU5_02561 [fliA]

Genes:
- SU5_01090: Phosphate regulon sensor protein PhoR (SphS) [K07636; EC 2.7.13.3]
- SU5_01089: Phosphate regulon regulator PhoB (SphR) [K07657]
- SU5_04332: Phosphate ABC transporter, periplasmic phosphate-binding protein PstS [K02040]
- SU5_01856: Sensor protein PhoQ [K07637; EC 2.7.13.3]
- SU5_01857: Transcriptional regulatory protein PhoP [K07660]
- SU5_01870: Attachment invasion locus protein precursor [K07804]
- SU5_02470: Permease of the drug/metabolite transporter (DMT) superfamily [K07790]
- SU5_02475: Phage PagK-like protein Endodeoxyribonuclease [K07801]
- SU5_03000: Protease VII (Omptin) precursor [K08477; EC 3.4.21.-]
- SU5_0394: Type 2 phosphatidic acid phosphatase (PAP2) [K09474; EC 3.1.3.2]
- SU5_03977: Osmolarity sensory histidine kinase EnvZ [K07638; EC 2.7.13.3]
- SU5_03978: Two-component system response regulator OmpR [K07659]
- SU5_02863: Outer membrane protein C precursor [K09475]
- SU5_01628: Porin [K09476]
- SU5_0156: Copper sensory histidine kinase CpxA [K07640; EC 2.7.13.3]
- SU5_0157: Copper-sensing two-component regulator CpxR [K07662]
- SU5_03722: SecD export protein [K25864]
- SU5_02082: Sensory histidine kinase in two-component regulatory system with RstA [K07639; EC 2.7.13.3]
- SU5_02085: Transcriptional regulatory protein RstA [K07661]
- SU5_0858: HtrA protease/chaperone protein [K04771; EC 3.4.21.107]
- SU5_0628: Two-component response regulator CreC [K07641; EC 2.7.13.3]
- SU5_0627: Two-component response regulator CreB [K07663]
- SU5_02724: Sensory histidine kinase BaeS [K07642; EC 2.7.13.3]
- SU5_02725: Response regulator BaeR [K07664]
- SU5_02720: putative RND efflux membrane fusion protein [K07799]
- SU5_02722: Multidrug transporter MdtC [K07789]
- SU5_02723: Multidrug transporter MdtD [K18326]
- SU5_03081: RND efflux system, inner membrane transporter CmeB [K18324]
- SU5_0366: Sensor protein basS/pmrB [K07643; EC 2.7.13.3]
- SU5_0367: Transcriptional regulatory protein basR/pmrA [K07771]
- SU5_02892: UDP-4-amino-4-deoxy-L-arabinose--oxoglutarate aminotransferase [K07806; EC 2.6.1.87]
- SU5_03674: Sensory histidine kinase QseC [K07645; EC 2.7.13.3]
- SU5_03673: Two-component system response regulator QseB [K07666]
- SU5_02536: Flagellar transcriptional activator FlhD [K02403]
- SU5_02535: Flagellar transcriptional activator FlhC [K02402]
- SU5_02563: Flagellar biosynthesis protein FliC [K02406]
- SU5_03258: Flagellar biosynthesis protein FliC [K02406]
- SU5_02561: RNA polymerase sigma factor for flagellar operon [K02405]
- SU5_02534: Flagellar motor rotation protein MotA [K02556]
- SU5_01387: Osmosensitive K+ channel histidine kinase KdpD [K07646; EC 2.7.13.3]
- SU5_01386: DNA-binding response regulator KdpE [K07667]
- SU5_01390: Potassium-transporting ATPase A chain [K01546]
- SU5_01389: Potassium-transporting ATPase B chain [K01547; EC 7.2.2.6]
- SU5_01388: Potassium-transporting ATPase C chain [K01548]
- SU5_04303: Sensor protein torS [K07647; EC 2.7.13.3]
- SU5_04301: TorCAD operon transcriptional regulatory proteinTorR [K07772]
- SU5_04300: Cytochrome c-type protein TorC [K03532]
- SU5_04299: Trimethylamine-N-oxide reductase [K07811; EC 1.7.2.3]
- SU5_04298: Chaperone protein TorD [K03533]
- SU5_0637: Aerobic respiration control protein arcA [K07773]
- SU5_03269: Tricarboxylate transport sensor protein TctE [K07649; EC 2.7.13.3]
- SU5_03270: Tricarboxylate transport transcriptional regulator TctD [K07774]
- SU5_03273: Tricarboxylate transport membrane protein TctA [K07793]
- SU5_03272: Tricarboxylate transport protein TctB [K07794]
- SU5_03271: Tricarboxylate transport protein TctC [K07795]
- SU5_04316: Chromosomal replication initiator protein DnaA [K02313]
- SU5_02213: D-alanyl-D-alanine dipeptidase [K08641; EC 3.4.13.22]
- SU5_03264: OM Siderophore Receptor IroN [K19611]
- SU5_01275: TonB-dependent receptor [K19611]
- SU5_01315: Sensor kinase CitA, DpiB [K07700; EC 2.7.13.3]
- SU5_0689: Sensor kinase CitA, DpiB [K07700; EC 2.7.13.3]
- SU5_01316: Two-component response regulator DpiA [K07702]
- SU5_0688: Transcriptional regulatory protein CitB, DpiA [K07702]
- SU5_01314: [Citrate [pro-3S]-lyase] ligase [K01910; EC 6.2.1.22]
- SU5_0694: [Citrate [pro-3S]-lyase] ligase [K01910; EC 6.2.1.22]
- SU5_01313: Citrate lyase gamma chain [K01646]
- SU5_0695: Citrate lyase beta chain [K01646]
- SU5_01312: Citrate lyase beta chain [K01644; EC 4.1.3.34]
- SU5_0696: Citrate lyase beta chain [K01644; EC 4.1.3.34]
- SU5_01311: Citrate lyase alpha chain [K01643; EC 2.8.3.10]
- SU5_0697: Citrate lyase alpha chain [K01643; EC 2.8.3.10]
- SU5_0698: Apo-citrate lyase phosphoribosyl-dephospho-CoA transferase [K05964; EC 2.7.7.61]
- SU5_01310: Apo-citrate lyase phosphoribosyl-dephospho-CoA transferase [K05964; EC 2.7.7.61]
- SU5_0699: 2-(5''-triphosphoribosyl)-3'-dephosphocoenzyme-A synthase [K05966; EC 2.4.2.52]
- SU5_01309: 2-(5''-triphosphoribosyl)-3'-dephosphocoenzyme-A synthase [K05966; EC 2.4.2.52]
- SU5_01308: Citrate Succinate antiporter [K09477]
- SU5_0379: Fumarate respiration sensor kinase protein DcuS [K07701; EC 2.7.13.3]
- SU5_0378: Fumarate respiration regulator DcuR [K07703]
- SU5_0376: C4-dicarboxylate transporter DcuB [K07792]
- SU5_04073: DcuA_DcuB Anaerobic c4-dicarboxylate membrane transporter [K07792]
- SU5_02179: NAD-dependent malic enzyme [K00027; EC 1.1.1.38]
- SU5_02370: Nitrate/nitrite sensor protein [K07673; EC 2.7.13.3]
- SU5_02371: Nitrate/nitrite response regulator protein [K07684]
- SU5_03079: Nitrate/nitrite sensor protein [K07674; EC 2.7.13.3]
- SU5_02841: Nitrate/nitrite response regulator protein [K07685]
- SU5_02368: Respiratory nitrate reductase alpha chain [K00370; EC 1.7.5.1, 1.7.99.-]
- SU5_02190: Respiratory nitrate reductase alpha chain [K00370; EC 1.7.5.1, 1.7.99.-]
- SU5_02192: Respiratory nitrate reductase beta chain [K00371; EC 1.7.5.1, 1.7.99.-]
- SU5_02367: Respiratory nitrate reductase beta chain [K00371; EC 1.7.5.1, 1.7.99.-]
- SU5_02365: Respiratory nitrate reductase gamma chain [K00374; EC 1.7.5.1, 1.7.99.-]
- SU5_02194: Respiratory nitrate reductase gamma chain [K00374; EC 1.7.5.1, 1.7.99.-]
- SU5_02366: Respiratory nitrate reductase delta chain [K00373]
- SU5_02193: Respiratory nitrate reductase delta chain [K00373]
- SU5_02182: Formate dehydrogenase N beta subunit [K08349]
- SU5_02181: Formate dehydrogenase N gamma subunit [K08350]
- SU5_0417: Succinate dehydrogenase flavoprotein subunit [K00244; EC 1.3.5.1]
- SU5_0416: Succinate dehydrogenase iron-sulfur protein [K00245; EC 1.3.5.1]
- SU5_0415: Fumarate reductase subunit C [K00246]
- SU5_0414: Fumarate reductase subunit D [K00247]
- SU5_02790: Hexose phosphate uptake regulatory protein UhpC [K07783]
- SU5_04265: Hexose phosphate uptake regulatory protein UhpC [K07783]
- SU5_04266: Sensor histidine protein kinase UhpB, glucose-6-phosphate specific [K07675; EC 2.7.13.3]
- SU5_04267: Transcriptional regulatory protein UhpA [K07686]
- SU5_04264: Hexose phosphate transport protein UhpT [K07784]
- SU5_0893: Protein RcsF [K06080]
- SU5_02866: Two-component sensor protein RcsC [K07677; EC 2.7.13.3]
- SU5_02864: Two-component sensor protein RcsD [K07676; EC 2.7.13.3]
- SU5_02585: Colanic acid capsular biosynthesis activation accesory protein RcsA, co-regulator with RcsB [K07781]
- SU5_02865: DNA-binding capsular synthesis response regulator RcsB [K07687]
- SU5_03448: BarA sensory histidine kinase (VarS, GacS) [K07678; EC 2.7.13.3]
- SU5_02554: Regulatory protein sdiA [K07782]
- SU5_03307: Carbon storage regulator [K03563]
- SU5_01242: regulator of fimbriae expression FimZ [K07688]
- SU5_01238: Fimbrial periplasmic chaperone SfmC [K07346]
- SU5_0659: Fimbrial periplasmic chaperone SfmC [K07346]
- SU5_01239: Outer membrane usher protein SfmD [K07347]
- SU5_0632: type 1 fimbriae anchoring protein FimD [K07347]
- SU5_0660: type 1 fimbriae anchoring protein FimD [K07347]
- SU5_0817: Fimbriae usher protein StiC [K07347]
- SU5_01033: outer membrane fimbrial usher protein [K07347]
- SU5_0826: Outer membrane usher protein HtrE [K07347]
- SU5_02743: Fimbriae usher protein StcC [K07347]
- SU5_04114: type 1 fimbriae anchoring protein FimD [K07347]
- SU5_0863: [Protein-PII] uridylyltransferase [K00990; EC 2.7.7.59]
- SU5_03158: Nitrogen regulatory protein P-II [K04751]
- SU5_0107: Nitrogen regulation protein NR(II) [K07708; EC 2.7.13.3]
- SU5_0106: Nitrogen regulation protein NR(I) [K07712]
- SU5_0108: Glutamine synthetase type I [K01915; EC 6.3.1.2]
- SU5_0252: Sensor protein of zinc,sigma-54-dependent [K07709; EC 2.7.13.3]
- SU5_0253: Response regulator of zinc, sigma-54-dependent [K07713]
- SU5_0251: Zinc resistance-associated protein [K07803]
- SU5_03509: Acetyl-CoA acetyltransferase [K00626; EC 2.3.1.9]
- SU5_03003: Phosphoglycerate transport regulatory protein PgtC [K08478]
- SU5_03002: Phosphoglycerate transport system sensor proteinPgtB [K08475; EC 2.7.13.3]
- SU5_03001: Phosphoglycerate transport system transcriptional regulatory protein PgtA [K08476]
- SU5_03004: Phosphoglycerate transporter protein PgtP [K11382]
- SU5_04088: C4-dicarboxylate transport protein [K11103]
- SU5_03805: RNA polymerase sigma-54 factor RpoN [K03092]
- SU5_03161: Sensor-like histidine kinase YfhK [K07711; EC 2.7.13.3]
- SU5_03159: Sensory histidine kinase YfhA [K07715]
- SU5_nc110: GlmY_tke1 [K15841]
- SU5_nc109: GlmZ_SraJ [K15841]
- SU5_02391: Uptake hydrogenase small subunit precursor [K06282; EC 1.12.99.6]
- SU5_02148: Uptake hydrogenase small subunit precursor [K06282; EC 1.12.99.6]
- SU5_03648: Uptake hydrogenase small subunit precursor [K06282; EC 1.12.99.6]
- SU5_02392: Uptake hydrogenase large subunit [K06281; EC 1.12.99.6]
- SU5_02147: Uptake hydrogenase large subunit [K06281; EC 1.12.99.6]
- SU5_03645: Uptake hydrogenase large subunit [K06281; EC 1.12.99.6]
- SU5_02393: Ni,Fe-hydrogenase I cytochrome b subunit [K03620]
- SU5_02146: Ni,Fe-hydrogenase I cytochrome b subunit [K03620]
- SU5_02529: Chemotaxis protein methyltransferase CheR [K00575; EC 2.1.1.80]
- SU5_04051: Methyl-accepting chemotaxis protein I (serine chemoreceptor protein) [K03406]
- SU5_03650: Methyl-accepting chemotaxis protein I (serine chemoreceptor protein) [K03406]
- SU5_0575: Methyl-accepting chemotaxis protein I [K05874]
- SU5_03711: Methyl-accepting chemotaxis protein I (serine chemoreceptor protein) [K05875]
- SU5_02530: Methyl-accepting chemotaxis protein II (aspartate chemoreceptor protein) [K05875]
- SU5_02238: Methyl-accepting chemotaxis protein III (ribose and galactose chemoreceptor protein) [K05876]
- SU5_03712: Aerotaxis sensor receptor protein [K03776]
- SU5_02531: Positive regulator of CheA protein activity (CheW) [K03408]
- SU5_02532: Signal transduction histidine kinase CheA [K03407; EC 2.7.13.3]
- SU5_02527: Chemotaxis regulator - transmits chemoreceptor signals to flagelllar motor components CheY [K03413]
- SU5_02528: Chemotaxis response regulator protein-glutamate methylesterase CheB [K03412; EC 3.1.1.61, 3.5.1.44]
- SU5_02909: Chemotaxis protein CheV [K03415]
- SU5_02003: Tetrathionate reductase sensory transduction histidine kinase [K13040; EC 2.7.13.3]
- SU5_02004: Tetrathionate reductase two-component response regulator [K13041]
- SU5_02000: Tetrathionate reductase subunit A [K08357]
- SU5_02002: Tetrathionate reductase subunit B [K08358]
- SU5_02001: Tetrathionate reductase subunit C [K08359]
- SU5_02009: Secretion system regulator: Sensor component [K14978]
- SU5_02008: Secretion system regulator of DegU/UvrY/BvgA type [K14979]
- SU5_01353: Glutamate Aspartate transport ATP-binding protein GltL [K10004; EC 7.4.2.1]
- SU5_01354: Glutamate Aspartate transport system permease protein GltK [K10002]
- SU5_01355: Glutamate Aspartate transport system permease protein GltJ [K10003]
- SU5_01356: Glutamate Aspartate periplasmic binding protein precursor GltI [K10001]
- SU5_03941: Cyclic AMP receptor protein [K10914]
- SU5_02135: Glutaminase [K01425; EC 3.5.1.2]
- SU5_01053: putative Cytochrome bd2, subunit I [K00425; EC 7.1.1.7]
- SU5_01419: Cytochrome d ubiquinol oxidase subunit I [K00425; EC 7.1.1.7]
- SU5_02397: Cytochrome d ubiquinol oxidase subunit I [K00425; EC 7.1.1.7]
- SU5_01054: putative Cytochrome bd2, subunit II [K00426; EC 7.1.1.7]
- SU5_01420: Cytochrome d ubiquinol oxidase subunit II [K00426; EC 7.1.1.7]
- SU5_02398: Cytochrome d ubiquinol oxidase subunit II [K00426; EC 7.1.1.7]
- SU5_03682: Type I secretion outer membrane protein, TolC precursor [K12340]
- SU5_02712: Polysaccharide export lipoprotein Wza [K01991]
- SU5_02711: Low molecular weight protein-tyrosine-phosphatase Wzb [K25307; EC 3.1.3.48]
- SU5_02710: Tyrosine-protein kinase Wzc [K16692; EC 2.7.10.3]
- SU5_036: UDP-N-acetylglucosamine 2-epimerase [K01791; EC 5.1.3.14]
- SU5_037: UDP-glucose dehydrogenase [K02472; EC 1.1.1.336]
- SU5_01458: Pectinesterase [K01051; EC 3.1.1.11]
- SU5_01799: Negative regulator of flagellin synthesis FlgM [K02398]
